Oxidative phosphorylation in Acinetobacter baumannii strain 470.2672
Subsystem of iCN718 strain model 470.2672, a genome-scale metabolic model of Acinetobacter baumannii strain 470.2672. It holds 7 reactions and 30 genes.

reaction | equation | compartment | EC | gene rule | PMID
NADH5: NADH dehydrogenase (ubiquinone-8 ) | H+ + NADH + Ubiquinone-8 → NAD+ + Ubiquinol-8 | cytosol | - | (ABAYE3048 and ABAYE3049 and ABAYE3050 and ABAYE3051 and ABAYE3052 and ABAYE3053 and ABAYE3054 and ABAYE3055 and ABAYE3056 and ABAYE3057 and ABAYE3058 and ABAYE3059 and ABAYE3060) and (ABAYE0977 or ABAYE1736) | -
NADH10: NADH dehydrogenase (menaquinone-8 & 0 protons) | H+ + Menaquinone 8 + NADH → Menaquinol 8 + NAD+ | cytosol | - | (ABAYE3048 and ABAYE3049 and ABAYE3050 and ABAYE3051 and ABAYE3052 and ABAYE3053 and ABAYE3054 and ABAYE3055 and ABAYE3056 and ABAYE3057 and ABAYE3058 and ABAYE3059 and ABAYE3060) and (ABAYE0977 or ABAYE1736) | -
NADH9: NADH dehydrogenase (demethylmenaquinone-8 & 0 protons) | 2-Demethylmenaquinone 8 + H+ + NADH → 2-Demethylmenaquinol 8 + NAD+ | cytosol | - | (ABAYE3048 and ABAYE3049 and ABAYE3050 and ABAYE3051 and ABAYE3052 and ABAYE3053 and ABAYE3054 and ABAYE3055 and ABAYE3056 and ABAYE3057 and ABAYE3058 and ABAYE3059 and ABAYE3060) and (ABAYE0977 or ABAYE1736) | -
SUCD4: Succinate dehyrdogenase | FADH2 + Ubiquinone-8 → FAD + Ubiquinol-8 | cytosol | - | ABAYE0774 and ABAYE0775 and ABAYE0776 and sdhB [ABAYE0777] | -
CYTBD: Cytochrome oxidase bd (ubiquinol-8: 2 protons) | 2 H+ [cytosol] + 0.5 O2 [cytosol] + Ubiquinol-8 [cytosol] → H2O [cytosol] + 2 H+ [extracellular space] + Ubiquinone-8 [cytosol] | several | - | ABAYE1385 and ABAYE1386 and ABAYE1387 and ABAYE1388 and ABAYE1389 and ((ABAYE1636 and ABAYE1637) or (ABAYE2219 and ABAYE2220)) | -
PPA: Inorganic diphosphatase | H2O + Diphosphate → H+ + 2 Phosphate | cytosol | 3.6.1.1 | ABAYE3675 | -
PPK: Polyphosphate kinase | ATP C10H12N5O13P3 + Phosphate ⇌ ADP C10H12N5O10P2 + Diphosphate | cytosol | - | ABAYE2803 | -